A KEGG organism pathway
Organism: Natrialba magadii (Prokaryotes > Archaea > Methanobacteriota > Natrialba) (part 1 of 6)
Projected from a reference pathway through KEGG orthologs, so not all of it need apply to this organism.

## Reaction sequence 1
Step 1: Oxaloacetate + Acetyl-CoA <=> Citrate. Citrate + CoA <=> Acetyl-CoA + H2O + Oxaloacetate (R00351, EC 2.3.3.1, 2.3.3.5). Catalysed by citrate synthase: citZ1 (Nmag_1476), citZ3 (Nmag_2420), citZ2 (Nmag_2423).
Step 2: Citrate <=> cis-Aconitate. Citrate <=> cis-Aconitate + H2O (R01325, EC 4.2.1.3). Catalysed by aconitate hydratase: Nmag_1336, citB2 (Nmag_2989).
Step 3: cis-Aconitate <=> Isocitrate. Isocitrate <=> cis-Aconitate + H2O (R01900, EC 4.2.1.3). Catalysed by aconitate hydratase: Nmag_1336, citB2.
Step 4: Isocitrate <=> Oxalosuccinate. Isocitrate + NADP+ <=> Oxalosuccinate + NADPH + H+ (R01899, EC 1.1.1.42). Catalysed by isocitrate dehydrogenase: icd (Nmag_2939).
Step 5: Oxalosuccinate <=> 2-Oxoglutarate. Oxalosuccinate <=> 2-Oxoglutarate + CO2 (R00268, EC 1.1.1.42). Catalysed by isocitrate dehydrogenase: icd.
Step 6: 2-Oxoglutarate <=> L-Glutamate. L-Glutamate + NADP+ + H2O <=> 2-Oxoglutarate + Ammonia + NADPH + H+ (R00248, EC 1.4.1.3). Catalysed by glutamate dehydrogenase (NAD(P)+): gdhA3 (Nmag_2322), gdhA2 (Nmag_2325), gdhA1 (Nmag_3671), gdhA4 (Nmag_3761).
Step 7: L-Glutamate <=> L-threo-3-Methylaspartate. L-threo-3-Methylaspartate <=> L-Glutamate (R00262, EC 5.4.99.1). Catalysed by methylaspartate mutase sigma subunit: mamA (Nmag_3334); methylaspartate mutase epsilon subunit: mamB (Nmag_3335).
Step 8: L-threo-3-Methylaspartate <=> Mesaconate. L-threo-3-Methylaspartate <=> Mesaconate + Ammonia (R03696, EC 4.3.1.2). Catalysed by methylaspartate ammonia-lyase: mal (Nmag_3336).
Step 9: Mesaconate <=> 2-Methylfumaryl-CoA. Succinyl-CoA + Mesaconate <=> Succinate + 2-Methylfumaryl-CoA (R10904, EC 2.8.3.26). Catalysed by succinyl-CoA:mesaconate CoA transferase: mct (Nmag_3333).
Step 10: 2-Methylfumaryl-CoA <=> L-erythro-3-Methylmalyl-CoA. L-erythro-3-Methylmalyl-CoA <=> 2-Methylfumaryl-CoA + H2O (R05076, EC 4.2.1.148). Catalysed by 2-methylfumaryl-CoA hydratase: msh (Nmag_3337).
Step 11: L-erythro-3-Methylmalyl-CoA <=> Glyoxylate. Propanoyl-CoA + Glyoxylate <=> L-erythro-3-Methylmalyl-CoA (R00934, EC 4.1.3.24). Catalysed by beta-methylmalyl-CoA/(S)-malyl-CoA lyase: mcl (Nmag_3338).
Step 12: Glyoxylate + Acetyl-CoA <=> L-Malyl-CoA. L-Malyl-CoA <=> Acetyl-CoA + Glyoxylate (R00473, EC 4.1.3.24). Catalysed by bifunctional (S)-malyl-CoA lyase/thioesterase: aceB (Nmag_3363).
Step 13: L-Malyl-CoA <=> (S)-Malate. L-Malyl-CoA + H2O <=> (S)-Malate + CoA (R10612, EC 3.1.2.30). Catalysed by bifunctional (S)-malyl-CoA lyase/thioesterase: aceB.
Step 14: (S)-Malate <=> Oxaloacetate. (S)-Malate + NAD+ <=> Oxaloacetate + NADH + H+ (R00342, EC 1.1.1.37). Catalysed by malate dehydrogenase: mdh (Nmag_1974).

## Reaction sequence 2 (genes listed for only part of it)
Step 1: Acetyl-CoA + Oxaloacetate <=> Citrate. Reaction R00351 (citZ1, citZ3, citZ2), as in step 1 of reaction sequence 1.
Step 2: Citrate <=> Isocitrate. Reaction R01325 (Nmag_1336, citB2), as in step 2 of reaction sequence 1. Then: Reaction R01900 (Nmag_1336, citB2), as in step 3 of reaction sequence 1. Alternatively: Citrate <=> Isocitrate (R01324, EC 4.2.1.3). Catalysed by aconitate hydratase: Nmag_1336, citB2.
Step 3: Isocitrate <=> 2-Oxoglutarate. Reaction R01899 (icd), as in step 4 of reaction sequence 1. Then: Reaction R00268 (icd), as in step 5 of reaction sequence 1. Alternatively: Isocitrate + NADP+ <=> 2-Oxoglutarate + CO2 + NADPH + H+ (R00267, EC 1.1.1.42). Catalysed by isocitrate dehydrogenase: icd.
Step 4: 2-Oxoglutarate + Enzyme N6-(lipoyl)lysine => [Dihydrolipoyllysine-residue succinyltransferase] S-succinyldihydrolipoyllysine. Reaction R00621 then R03316 or R01700. No gene is listed for this step.
Step 5: [Dihydrolipoyllysine-residue succinyltransferase] S-succinyldihydrolipoyllysine => Succinyl-CoA + Enzyme N6-(dihydrolipoyl)lysine. Reaction R02570. No gene is listed for this step.
Step 6: Enzyme N6-(dihydrolipoyl)lysine <=> Enzyme N6-(lipoyl)lysine. Enzyme N6-(dihydrolipoyl)lysine + NAD+ <=> Enzyme N6-(lipoyl)lysine + NADH + H+ (R07618, EC 1.8.1.4). Catalysed by dihydrolipoyl dehydrogenase: lpdA1 (Nmag_1665).
Alternative to steps 4-5: 2-Oxoglutarate <=> Succinyl-CoA. 2 Reduced ferredoxin + Succinyl-CoA + CO2 + 2 H+ <=> 2 Oxidized ferredoxin + 2-Oxoglutarate + CoA (R01197, EC 1.2.7.11, 1.2.7.3). Catalysed by 2-oxoglutarate/2-oxoacid ferredoxin oxidoreductase subunit alpha: korA (Nmag_0550); 2-oxoglutarate/2-oxoacid ferredoxin oxidoreductase subunit beta: korB (Nmag_0549).
Step 7: Succinyl-CoA <=> Succinate. ATP + Succinate + CoA <=> ADP + Orthophosphate + Succinyl-CoA (R00405, EC 6.2.1.5). Catalysed by succinyl-CoA synthetase alpha subunit: sucD (Nmag_0736); succinyl-CoA synthetase beta subunit: sucC (Nmag_0737).
Step 8: Succinate <=> Fumarate. Quinone + Succinate <=> Hydroquinone + Fumarate (R02164, EC 1.3.5.1). Catalysed by succinate dehydrogenase flavoprotein subunit: sdhA (Nmag_3128); succinate dehydrogenase iron-sulfur subunit: sdhB (Nmag_3127); succinate dehydrogenase cytochrome b subunit: sdhC (Nmag_3125); succinate dehydrogenase membrane anchor subunit: sdhD (Nmag_3126).
Step 9: Fumarate <=> (S)-Malate. (S)-Malate <=> Fumarate + H2O (R01082, EC 4.2.1.2). Catalysed by fumarate hydratase, class II: fumC (Nmag_3595).
Step 10: (S)-Malate <=> Oxaloacetate. Reaction R00342 (mdh), as in step 14 of reaction sequence 1.

## Reaction sequence 3
Step 1: alpha-D-Glucose <=> alpha-D-Glucose 6-phosphate. ATP + alpha-D-Glucose <=> ADP + alpha-D-Glucose 6-phosphate (R01786, EC 2.7.1.2). Catalysed by glucokinase: glcK1 (Nmag_2511), glcK2 (Nmag_3840). Alternatively: alpha-D-Glucose + ADP <=> alpha-D-Glucose 6-phosphate + AMP (R09085, EC 2.7.1.147). Catalysed by ADP-dependent phosphofructokinase/glucokinase: Nmag_3826.
Step 2: alpha-D-Glucose 6-phosphate <=> D-Fructose 6-phosphate (R13199, EC 5.3.1.9). Catalysed by glucose-6-phosphate isomerase: pgi (Nmag_2711).
Step 3: D-Fructose 6-phosphate <=> D-Fructose 1,6-bisphosphate. ADP + D-Fructose 6-phosphate <=> AMP + D-Fructose 1,6-bisphosphate (R05805, EC 2.7.1.146). Catalysed by ADP-dependent phosphofructokinase/glucokinase: Nmag_3826.
Step 4: D-Fructose 1,6-bisphosphate <=> Glycerone phosphate + D-Glyceraldehyde 3-phosphate (R01068, EC 4.1.2.13). Catalysed by fructose-bisphosphate aldolase, class I: fba (Nmag_2312); fructose-bisphosphate aldolase / 2-amino-3,7-dideoxy-D-threo-hept-6-ulosonate synthase: Nmag_2815.
Step 5: Glycerone phosphate <=> D-Glyceraldehyde 3-phosphate. D-Glyceraldehyde 3-phosphate <=> Glycerone phosphate (R01015, EC 5.3.1.1). Catalysed by triosephosphate isomerase (TIM): tpiA1 (Nmag_0603), tpiA2 (Nmag_1259).
Step 6: D-Glyceraldehyde 3-phosphate <=> 3-Phospho-D-glyceroyl phosphate. D-Glyceraldehyde 3-phosphate + Orthophosphate + NAD+ <=> 3-Phospho-D-glyceroyl phosphate + NADH + H+ (R01061, EC 1.2.1.12, 1.2.1.59). Catalysed by glyceraldehyde 3-phosphate dehydrogenase (phosphorylating): gap2 (Nmag_3794); glyceraldehyde-3-phosphate dehydrogenase (NAD(P)+) (phosphorylating): gap1 (Nmag_2141). Alternatively: D-Glyceraldehyde 3-phosphate + Orthophosphate + NADP+ <=> 3-Phospho-D-glyceroyl phosphate + NADPH + H+ (R01063, EC 1.2.1.59). Catalysed by glyceraldehyde-3-phosphate dehydrogenase (NAD(P)+) (phosphorylating): gap1.
Step 7: 3-Phospho-D-glyceroyl phosphate <=> 3-Phospho-D-glycerate. ATP + 3-Phospho-D-glycerate <=> ADP + 3-Phospho-D-glyceroyl phosphate (R01512, EC 2.7.2.3). Catalysed by phosphoglycerate kinase: pgk1 (Nmag_3327), pgk2 (Nmag_3795).
Step 8: 3-Phospho-D-glycerate <=> 2-Phospho-D-glycerate. 2-Phospho-D-glycerate <=> 3-Phospho-D-glycerate (R01518, EC 5.4.2.12). Catalysed by 2,3-bisphosphoglycerate-independent phosphoglycerate mutase: gpmI (Nmag_2266).
Step 9: 2-Phospho-D-glycerate <=> Phosphoenolpyruvate. 2-Phospho-D-glycerate <=> Phosphoenolpyruvate + H2O (R00658, EC 4.2.1.11). Catalysed by enolase 1/2/3: eno (Nmag_0429).
Step 10: Phosphoenolpyruvate <=> Pyruvate. ATP + Pyruvate <=> ADP + Phosphoenolpyruvate (R00200, EC 2.7.1.40). Catalysed by pyruvate kinase: pykA (Nmag_2605).

## Reaction sequence 4
Step 1: Pyruvate <=> (S)-2-Acetolactate. (S)-2-Acetolactate + CO2 <=> 2 Pyruvate (R00226, EC 2.2.1.6). Catalysed by acetolactate synthase I/II/III large subunit: ilvB1 (Nmag_0905), Nmag_2521, ilvB2 (Nmag_3903); acetolactate synthase I/III small subunit: ilvN (Nmag_0904).
Step 2: (S)-2-Acetolactate <=> 3-Hydroxy-3-methyl-2-oxobutanoic acid (R05071, EC 1.1.1.86). Catalysed by ketol-acid reductoisomerase: ilvC (Nmag_0903).
Step 3: 3-Hydroxy-3-methyl-2-oxobutanoic acid => (R)-2,3-Dihydroxy-3-methylbutanoate. (R)-2,3-Dihydroxy-3-methylbutanoate + NADP+ <=> 3-Hydroxy-3-methyl-2-oxobutanoic acid + NADPH + H+ (R04440, EC 1.1.1.86). Catalysed by ketol-acid reductoisomerase: ilvC.
Alternative to steps 2-3: (S)-2-Acetolactate => (R)-2,3-Dihydroxy-3-methylbutanoate. (R)-2,3-Dihydroxy-3-methylbutanoate + NADP+ <=> (S)-2-Acetolactate + NADPH + H+ (R04439, EC 1.1.1.86). Catalysed by ketol-acid reductoisomerase: ilvC.
Step 4: (R)-2,3-Dihydroxy-3-methylbutanoate <=> 3-Methyl-2-oxobutanoic acid. (R)-2,3-Dihydroxy-3-methylbutanoate <=> 3-Methyl-2-oxobutanoic acid + H2O (R04441, EC 4.2.1.9). Catalysed by dihydroxy-acid dehydratase: ilvD (Nmag_0624).
Step 5: 3-Methyl-2-oxobutanoic acid <=> L-Valine. L-Valine + 2-Oxoglutarate <=> 3-Methyl-2-oxobutanoic acid + L-Glutamate (R01214, EC 2.6.1.42). Catalysed by branched-chain amino acid aminotransferase: ilvE (Nmag_0947), pabC (Nmag_2794).
Step 6: New starting compound: 2-Oxobutanoate <=> (S)-2-Aceto-2-hydroxybutanoate. Pyruvate + 2-Oxobutanoate <=> (S)-2-Aceto-2-hydroxybutanoate + CO2 (R08648, EC 2.2.1.6). Catalysed by acetolactate synthase I/II/III large subunit: ilvB1, Nmag_2521, ilvB2; acetolactate synthase I/III small subunit: ilvN.
Step 7: (S)-2-Aceto-2-hydroxybutanoate <=> (R)-3-Hydroxy-3-methyl-2-oxopentanoate (R05069, EC 1.1.1.86). Catalysed by ketol-acid reductoisomerase: ilvC.
Step 8: (R)-3-Hydroxy-3-methyl-2-oxopentanoate => (R)-2,3-Dihydroxy-3-methylpentanoate. (R)-2,3-Dihydroxy-3-methylpentanoate + NADP+ <=> (R)-3-Hydroxy-3-methyl-2-oxopentanoate + NADPH + H+ (R05068, EC 1.1.1.86). Catalysed by ketol-acid reductoisomerase: ilvC.
Step 9: (R)-2,3-Dihydroxy-3-methylpentanoate <=> (S)-3-Methyl-2-oxopentanoic acid. (R)-2,3-Dihydroxy-3-methylpentanoate <=> (S)-3-Methyl-2-oxopentanoic acid + H2O (R05070, EC 4.2.1.9). Catalysed by dihydroxy-acid dehydratase: ilvD.
Step 10: (S)-3-Methyl-2-oxopentanoic acid <=> L-Isoleucine. L-Isoleucine + 2-Oxoglutarate <=> (S)-3-Methyl-2-oxopentanoic acid + L-Glutamate (R02199, EC 2.6.1.42). Catalysed by branched-chain amino acid aminotransferase: ilvE, pabC.

## Reaction sequence 5
Step 1: 5-Phospho-alpha-D-ribose 1-diphosphate + L-Glutamine <=> 5-Phosphoribosylamine. 5-Phosphoribosylamine + Diphosphate + L-Glutamate <=> L-Glutamine + 5-Phospho-alpha-D-ribose 1-diphosphate + H2O (R01072, EC 2.4.2.14). Catalysed by amidophosphoribosyltransferase: purF (Nmag_1160).
Step 2: 5-Phosphoribosylamine <=> 5'-Phosphoribosylglycinamide. ATP + 5-Phosphoribosylamine + Glycine <=> ADP + Orthophosphate + 5'-Phosphoribosylglycinamide (R04144, EC 6.3.4.13). Catalysed by phosphoribosylamine---glycine ligase: purD (Nmag_2980).
Step 3: 5'-Phosphoribosylglycinamide <=> 5'-Phosphoribosyl-N-formylglycinamide. 10-Formyltetrahydrofolate + 5'-Phosphoribosylglycinamide <=> Tetrahydrofolate + 5'-Phosphoribosyl-N-formylglycinamide (R04325, EC 2.1.2.2). Catalysed by phosphoribosylglycinamide/phosphoribosylaminoimidazolecarboxamide formyltransferase: purNH (Nmag_2735).
Step 4: 5'-Phosphoribosyl-N-formylglycinamide <=> 2-(Formamido)-N1-(5'-phosphoribosyl)acetamidine. ATP + 5'-Phosphoribosyl-N-formylglycinamide + L-Glutamine + H2O <=> ADP + Orthophosphate + 2-(Formamido)-N1-(5'-phosphoribosyl)acetamidine + L-Glutamate (R04463, EC 6.3.5.3). Catalysed by phosphoribosylformylglycinamidine synthase subunit PurS: purS (Nmag_2651); phosphoribosylformylglycinamidine synthase subunit PurQ / glutaminase: purQ (Nmag_2652); phosphoribosylformylglycinamidine synthase subunit PurL: purL (Nmag_3537).
Step 5: 2-(Formamido)-N1-(5'-phosphoribosyl)acetamidine <=> Aminoimidazole ribotide. ATP + 2-(Formamido)-N1-(5'-phosphoribosyl)acetamidine <=> ADP + Orthophosphate + Aminoimidazole ribotide (R04208, EC 6.3.3.1). Catalysed by phosphoribosylformylglycinamidine cyclo-ligase: purM (Nmag_3493).
Step 6: Aminoimidazole ribotide <=> 5-Carboxyamino-1-(5-phospho-D-ribosyl)imidazole. ATP + Aminoimidazole ribotide + HCO3- <=> ADP + Orthophosphate + 5-Carboxyamino-1-(5-phospho-D-ribosyl)imidazole (R07404, EC 6.3.4.18). Catalysed by 5-(carboxyamino)imidazole ribonucleotide synthase: purK (Nmag_3257).
Step 7: 5-Carboxyamino-1-(5-phospho-D-ribosyl)imidazole <=> 1-(5-Phospho-D-ribosyl)-5-amino-4-imidazolecarboxylate (R07405, EC 5.4.99.18). Catalysed by 5-(carboxyamino)imidazole ribonucleotide mutase: purE (Nmag_3256).
Step 8: 1-(5-Phospho-D-ribosyl)-5-amino-4-imidazolecarboxylate <=> 1-(5'-Phosphoribosyl)-5-amino-4-(N-succinocarboxamide)-imidazole. ATP + 1-(5-Phospho-D-ribosyl)-5-amino-4-imidazolecarboxylate + L-Aspartate <=> ADP + Orthophosphate + 1-(5'-Phosphoribosyl)-5-amino-4-(N-succinocarboxamide)-imidazole (R04591, EC 6.3.2.6). Catalysed by phosphoribosylaminoimidazole-succinocarboxamide synthase: purC (Nmag_2640).
Step 9: 1-(5'-Phosphoribosyl)-5-amino-4-(N-succinocarboxamide)-imidazole <=> 1-(5'-Phosphoribosyl)-5-amino-4-imidazolecarboxamide. 1-(5'-Phosphoribosyl)-5-amino-4-(N-succinocarboxamide)-imidazole <=> Fumarate + 1-(5'-Phosphoribosyl)-5-amino-4-imidazolecarboxamide (R04559, EC 4.3.2.2). Catalysed by adenylosuccinate lyase: purB (Nmag_2736).
Step 10: 1-(5'-Phosphoribosyl)-5-amino-4-imidazolecarboxamide <=> 1-(5'-Phosphoribosyl)-5-formamido-4-imidazolecarboxamide. 10-Formyltetrahydrofolate + 1-(5'-Phosphoribosyl)-5-amino-4-imidazolecarboxamide <=> Tetrahydrofolate + 1-(5'-Phosphoribosyl)-5-formamido-4-imidazolecarboxamide (R04560, EC 2.1.2.3). Catalysed by phosphoribosylglycinamide/phosphoribosylaminoimidazolecarboxamide formyltransferase: purNH.
Step 11: 1-(5'-Phosphoribosyl)-5-formamido-4-imidazolecarboxamide <=> IMP. IMP + H2O <=> 1-(5'-Phosphoribosyl)-5-formamido-4-imidazolecarboxamide (R01127, EC 3.5.4.10). Catalysed by IMP cyclohydrolase: purO (Nmag_1959).

## Reaction sequence 6
Step 1: 5-Phospho-alpha-D-ribose 1-diphosphate <=> 1-(5-Phospho-D-ribosyl)-ATP. 1-(5-Phospho-D-ribosyl)-ATP + Diphosphate <=> ATP + 5-Phospho-alpha-D-ribose 1-diphosphate (R01071, EC 2.4.2.17). Catalysed by ATP phosphoribosyltransferase: hisG (Nmag_1857).
Step 2: 1-(5-Phospho-D-ribosyl)-ATP <=> Phosphoribosyl-AMP. 1-(5-Phospho-D-ribosyl)-ATP + H2O <=> Phosphoribosyl-AMP + Diphosphate (R04035, EC 3.6.1.31). Catalysed by phosphoribosyl-ATP pyrophosphohydrolase: hisE (Nmag_1567).
Step 3: Phosphoribosyl-AMP <=> 5-(5-Phospho-D-ribosylaminoformimino)-1-(5-phosphoribosyl)-imidazole-4-carboxamide. Phosphoribosyl-AMP + H2O <=> 5-(5-Phospho-D-ribosylaminoformimino)-1-(5-phosphoribosyl)-imidazole-4-carboxamide (R04037, EC 3.5.4.19). Catalysed by phosphoribosyl-AMP cyclohydrolase: hisI (Nmag_1895).
Step 4: 5-(5-Phospho-D-ribosylaminoformimino)-1-(5-phosphoribosyl)-imidazole-4-carboxamide <=> N-(5'-Phospho-D-1'-ribulosylformimino)-5-amino-1-(5''-phospho-D-ribosyl)-4-imidazolecarboxamide (R04640, EC 5.3.1.16). Catalysed by phosphoribosylformimino-5-aminoimidazole carboxamide ribotide isomerase: hisA (Nmag_1731).
Step 5: N-(5'-Phospho-D-1'-ribulosylformimino)-5-amino-1-(5''-phospho-D-ribosyl)-4-imidazolecarboxamide <=> D-erythro-1-(Imidazol-4-yl)glycerol 3-phosphate. N-(5'-Phospho-D-1'-ribulosylformimino)-5-amino-1-(5''-phospho-D-ribosyl)-4-imidazolecarboxamide + L-Glutamine <=> D-erythro-1-(Imidazol-4-yl)glycerol 3-phosphate + 1-(5'-Phosphoribosyl)-5-amino-4-imidazolecarboxamide + L-Glutamate (R04558, EC 4.3.2.10). Catalysed by imidazole glycerol-phosphate synthase subunit HisF: hisF (Nmag_3575); imidazole glycerol-phosphate synthase subunit HisH: hisH (Nmag_1453).
Step 6: D-erythro-1-(Imidazol-4-yl)glycerol 3-phosphate <=> 3-(Imidazol-4-yl)-2-oxopropyl phosphate. D-erythro-1-(Imidazol-4-yl)glycerol 3-phosphate <=> 3-(Imidazol-4-yl)-2-oxopropyl phosphate + H2O (R03457, EC 4.2.1.19). Catalysed by imidazoleglycerol-phosphate dehydratase: hisB (Nmag_1728).
Step 7: 3-(Imidazol-4-yl)-2-oxopropyl phosphate <=> L-Histidinol phosphate. L-Histidinol phosphate + 2-Oxoglutarate <=> 3-(Imidazol-4-yl)-2-oxopropyl phosphate + L-Glutamate (R03243, EC 2.6.1.9). Catalysed by histidinol-phosphate aminotransferase: hisC (Nmag_0607).
Step 8: L-Histidinol phosphate <=> L-Histidinol. L-Histidinol phosphate + H2O <=> L-Histidinol + Orthophosphate (R03013, EC 3.1.3.15). Catalysed by histidinol-phosphatase (PHP family): Nmag_2386.
Step 9: L-Histidinol <=> L-Histidinal. L-Histidinol + NAD+ <=> L-Histidinal + NADH + H+ (R03012, EC 1.1.1.23). Catalysed by histidinol dehydrogenase: hisD (Nmag_0023).
Step 10: L-Histidinal <=> L-Histidine. L-Histidinal + H2O + NAD+ <=> L-Histidine + NADH + H+ (R01163, EC 1.1.1.23). Catalysed by histidinol dehydrogenase: hisD.

## Reaction sequence 7
Step 1: Oxaloacetate <=> Phosphoenolpyruvate. ATP + Oxaloacetate <=> ADP + Phosphoenolpyruvate + CO2 (R00341, EC 4.1.1.49). Catalysed by phosphoenolpyruvate carboxykinase (ATP): Nmag_3507.
Step 2: Phosphoenolpyruvate <=> 2-Phospho-D-glycerate. Reaction R00658 (eno), as in step 9 of reaction sequence 3.
Step 3: 2-Phospho-D-glycerate <=> 3-Phospho-D-glycerate. Reaction R01518 (gpmI), as in step 8 of reaction sequence 3.
Step 4: 3-Phospho-D-glycerate <=> 3-Phospho-D-glyceroyl phosphate. Reaction R01512 (pgk1, pgk2), as in step 7 of reaction sequence 3.
Step 5: 3-Phospho-D-glyceroyl phosphate <=> D-Glyceraldehyde 3-phosphate. Reaction R01061 (gap2, gap1), as in step 6 of reaction sequence 3. Alternatively: Reaction R01063 (gap1), as in step 6 of reaction sequence 3.
Step 6: D-Glyceraldehyde 3-phosphate <=> Glycerone phosphate. Reaction R01015 (tpiA1, tpiA2), as in step 5 of reaction sequence 3.
Step 7: Glycerone phosphate + D-Glyceraldehyde 3-phosphate <=> D-Fructose 1,6-bisphosphate. Reaction R01068 (fba, Nmag_2815), as in step 4 of reaction sequence 3.
Step 8: D-Fructose 1,6-bisphosphate <=> D-Fructose 6-phosphate. D-Fructose 1,6-bisphosphate + H2O <=> D-Fructose 6-phosphate + Orthophosphate (R00762, EC 3.1.3.11). Catalysed by fructose-1,6-bisphosphatase I: fbp1 (Nmag_2313), fbp2 (Nmag_3827).

## Reaction sequence 8
Step 1: ADP <=> dADP. dADP + Thioredoxin disulfide + H2O <=> Thioredoxin + ADP (R02017, EC 1.17.4.1). Catalysed by ribonucleoside-diphosphate reductase alpha chain: nrdJ (Nmag_0059), nrdA (Nmag_2657); ribonucleoside-diphosphate reductase beta chain: nrdB2 (Nmag_0835), nrdB1 (Nmag_2656), nrdB3 (Nmag_3412).
Step 2: dADP <=> dATP. ATP + dADP <=> ADP + dATP (R01137, EC 2.7.4.6). Catalysed by nucleoside-diphosphate kinase: ndk (Nmag_0454).
Step 3: New starting compound: GDP <=> dGDP. dGDP + Thioredoxin disulfide + H2O <=> GDP + Thioredoxin (R02019, EC 1.17.4.1). Catalysed by ribonucleoside-diphosphate reductase alpha chain: nrdJ, nrdA; ribonucleoside-diphosphate reductase beta chain: nrdB2, nrdB1, nrdB3.
Step 4: dGDP <=> dGTP. ATP + dGDP <=> ADP + dGTP (R01857, EC 2.7.4.6). Catalysed by nucleoside-diphosphate kinase: ndk.
Step 5: New starting compound: CDP <=> dCDP. dCDP + Thioredoxin disulfide + H2O <=> Thioredoxin + CDP (R02024, EC 1.17.4.1). Catalysed by ribonucleoside-diphosphate reductase alpha chain: nrdJ, nrdA; ribonucleoside-diphosphate reductase beta chain: nrdB2, nrdB1, nrdB3.
Step 6: dCDP <=> dCTP. ATP + dCDP <=> ADP + dCTP (R02326, EC 2.7.4.6). Catalysed by nucleoside-diphosphate kinase: ndk.
Step 7: New starting compound: UDP <=> dUDP. dUDP + Thioredoxin disulfide + H2O <=> Thioredoxin + UDP (R02018, EC 1.17.4.1). Catalysed by ribonucleoside-diphosphate reductase alpha chain: nrdJ, nrdA; ribonucleoside-diphosphate reductase beta chain: nrdB2, nrdB1, nrdB3.
Step 8: dUDP <=> dUTP. ATP + dUDP <=> ADP + dUTP (R02331, EC 2.7.4.6). Catalysed by nucleoside-diphosphate kinase: ndk.

## Reaction sequence 9
Step 1: 3-Methyl-2-oxobutanoic acid <=> 2-Dehydropantoate. 5,10-Methylenetetrahydrofolate + 3-Methyl-2-oxobutanoic acid + H2O <=> Tetrahydrofolate + 2-Dehydropantoate (R01226, EC 2.1.2.11). Catalysed by 3-methyl-2-oxobutanoate hydroxymethyltransferase: panB (Nmag_0709).
Step 2: 2-Dehydropantoate <=> (R)-Pantoate. (R)-Pantoate + NADP+ <=> 2-Dehydropantoate + NADPH + H+ (R02472, EC 1.1.1.169). Catalysed by 2-dehydropantoate 2-reductase: panE (Nmag_1998).
Step 3: (R)-Pantoate <=> (R)-4-Phosphopantoate. ATP + (R)-Pantoate <=> ADP + (R)-4-Phosphopantoate (R09378, EC 2.7.1.169). Catalysed by pantoate kinase: Nmag_1073.
Step 4: (R)-4-Phosphopantoate <=> D-4'-Phosphopantothenate. ATP + (R)-4-Phosphopantoate + beta-Alanine <=> AMP + Diphosphate + D-4'-Phosphopantothenate (R09379, EC 6.3.2.36). Catalysed by 4-phosphopantoate---beta-alanine ligase: Nmag_1075.
Step 5: D-4'-Phosphopantothenate <=> (R)-4'-Phosphopantothenoyl-L-cysteine. CTP + D-4'-Phosphopantothenate + L-Cysteine <=> CMP + Diphosphate + (R)-4'-Phosphopantothenoyl-L-cysteine (R04231, EC 6.3.2.5). Catalysed by phosphopantothenoylcysteine decarboxylase / phosphopantothenate---cysteine ligase: coaBC (Nmag_2482).
Step 6: (R)-4'-Phosphopantothenoyl-L-cysteine <=> Pantetheine 4'-phosphate. (R)-4'-Phosphopantothenoyl-L-cysteine <=> Pantetheine 4'-phosphate + CO2 (R03269, EC 4.1.1.36). Catalysed by phosphopantothenoylcysteine decarboxylase / phosphopantothenate---cysteine ligase: coaBC.
Step 7: Pantetheine 4'-phosphate <=> Dephospho-CoA. ATP + Pantetheine 4'-phosphate <=> Diphosphate + Dephospho-CoA (R03035, EC 2.7.7.3). Catalysed by pantetheine-phosphate adenylyltransferase: coaD (Nmag_0501).
Step 8: Dephospho-CoA <=> CoA. GTP + Dephospho-CoA <=> GDP + CoA (R12608, EC 2.7.1.237). Catalysed by GTP-dependent dephospho-CoA kinase: Nmag_1490.

## Reaction sequence 10 (genes listed for only part of it)
Step 1: Uridine <=> alpha-D-Ribose 1-phosphate. Uridine + Orthophosphate <=> Uracil + alpha-D-Ribose 1-phosphate (R01876, EC 2.4.2.3). Catalysed by uridine phosphorylase: udp1 (Nmag_0507).
Step 2: New starting compound: Guanosine <=> alpha-D-Ribose 1-phosphate. Guanosine + Orthophosphate <=> Guanine + alpha-D-Ribose 1-phosphate (R02147, EC 2.4.2.15). Catalysed by guanosine phosphorylase: udp2 (Nmag_2962).
Step 3: alpha-D-Ribose 1-phosphate <=> D-Ribose 1,5-bisphosphate. alpha-D-Ribose 1-phosphate + ATP <=> D-Ribose 1,5-bisphosphate + ADP (R13089, EC 2.7.1.239). Catalysed by alpha-D-ribose-1-phosphate 5-kinase (ATP): suk1 (Nmag_2964).
Step 4: New starting compound: AMP <=> D-Ribose 1,5-bisphosphate. AMP + Orthophosphate <=> Adenine + D-Ribose 1,5-bisphosphate (R10836, EC 2.4.2.57). Catalysed by AMP phosphorylase: deoA (Nmag_4015).
Step 5: New starting compound: CMP <=> D-Ribose 1,5-bisphosphate. CMP + Orthophosphate <=> Cytosine + D-Ribose 1,5-bisphosphate (R10837, EC 2.4.2.57). Catalysed by AMP phosphorylase: deoA.
Step 6: New starting compound: UMP <=> D-Ribose 1,5-bisphosphate. UMP + Orthophosphate <=> Uracil + D-Ribose 1,5-bisphosphate (R10838, EC 2.4.2.57). Catalysed by AMP phosphorylase: deoA.
Step 7: D-Ribose 1,5-bisphosphate <=> D-Ribulose 1,5-bisphosphate (R10555, EC 5.3.1.29). Catalysed by ribose 1,5-bisphosphate isomerase: Nmag_2966.
Step 8: D-Ribulose 1,5-bisphosphate <=> 3-Phospho-D-glycerate. D-Ribulose 1,5-bisphosphate + Oxygen <=> 3-Phospho-D-glycerate + 2-Phosphoglycolate (R03140, EC 4.1.1.39). Catalysed by ribulose-bisphosphate carboxylase large chain: rbcL (Nmag_0732).
Step 9: From the product of step 7: D-Ribulose 1,5-bisphosphate <=> D-Ribulose 1-phosphate. Reaction R13090. No gene is listed for this step.
Step 10: D-Ribulose 1-phosphate <=> Glycerone phosphate. Reaction R12696. No gene is listed for this step.

## Reaction sequence 11 (genes listed for only part of it)
Step 1: Acetyl-CoA <=> Acetoacetyl-CoA. 2 Acetyl-CoA <=> CoA + Acetoacetyl-CoA (R00238, EC 2.3.1.16, 2.3.1.9). Catalysed by acetyl-CoA C-acetyltransferase: acaB4 (Nmag_0596), acaB1 (Nmag_2477), acaB6 (Nmag_3319), acaB2 (Nmag_3409), Nmag_3931, acaB5 (Nmag_4020); acetyl-CoA acyltransferase: acaB2 (Nmag_3409), acaB7 (Nmag_2116), acaB3 (Nmag_2900).
Step 2: Acetoacetyl-CoA + Acetyl-CoA <=> (S)-3-Hydroxy-3-methylglutaryl-CoA. (S)-3-Hydroxy-3-methylglutaryl-CoA + CoA <=> Acetyl-CoA + H2O + Acetoacetyl-CoA (R01978, EC 2.3.3.10). Catalysed by hydroxymethylglutaryl-CoA synthase: hmgB (Nmag_0401), Nmag_0597, Nmag_4021.
Step 3: (S)-3-Hydroxy-3-methylglutaryl-CoA <=> (R)-Mevalonate. (R)-Mevalonate + CoA + 2 NADP+ <=> (S)-3-Hydroxy-3-methylglutaryl-CoA + 2 NADPH + 2 H+ (R02082, EC 1.1.1.34). Catalysed by hydroxymethylglutaryl-CoA reductase (NADPH): hmgA (Nmag_2929).
Step 4: (R)-Mevalonate <=> (R)-5-Phosphomevalonate. ATP + (R)-Mevalonate <=> ADP + (R)-5-Phosphomevalonate (R02245, EC 2.7.1.36). Catalysed by mevalonate kinase: mvk (Nmag_0439).
Step 5: (R)-5-Phosphomevalonate <=> trans-Anhydromevalonate 5-phosphate. Reaction R12894. No gene is listed for this step.
Step 6: trans-Anhydromevalonate 5-phosphate <=> Isopentenyl phosphate. Reaction R12895. No gene is listed for this step.
Alternative to steps 5-6: (R)-5-Phosphomevalonate <=> Isopentenyl phosphate. (R)-5-Phosphomevalonate + ATP <=> Isopentenyl phosphate + ADP + Orthophosphate + CO2 (R10561, EC 4.1.1.99). Catalysed by phosphomevalonate decarboxylase: mvaD (Nmag_3235).
Step 7: From the product of step 3: (R)-Mevalonate <=> (R)-Mevalonate 3-phosphate. Reaction R10779. No gene is listed for this step.
Step 8: (R)-Mevalonate 3-phosphate <=> (R)-Mevalonate 3,5-bisphosphate. Reaction R10780. No gene is listed for this step.
Step 9: (R)-Mevalonate 3,5-bisphosphate <=> Isopentenyl phosphate. Reaction R10781. No gene is listed for this step.
Step 10: Isopentenyl phosphate <=> Isopentenyl diphosphate. ATP + Isopentenyl phosphate <=> ADP + Isopentenyl diphosphate (R10093, EC 2.7.4.26). Catalysed by isopentenyl phosphate kinase: Nmag_0440.
Step 11: Isopentenyl diphosphate <=> Dimethylallyl diphosphate (R01123, EC 5.3.3.2). Catalysed by isopentenyl-diphosphate Delta-isomerase: idiB (Nmag_1947), idiA (Nmag_2726).

## Reaction sequence 12
Step 1: Chorismate <=> Anthranilate. Chorismate + Ammonia <=> Anthranilate + Pyruvate + H2O (R00985, EC 4.1.3.27). Catalysed by anthranilate synthase component I: trpE (Nmag_0062), pabB (Nmag_2792); anthranilate synthase component II: trpG (Nmag_0061), pabA (Nmag_2793). Alternatively: Chorismate + L-Glutamine <=> Anthranilate + Pyruvate + L-Glutamate (R00986, EC 4.1.3.27). Catalysed by anthranilate synthase component I: trpE, pabB; anthranilate synthase component II: trpG, pabA.
Step 2: Anthranilate <=> N-(5-Phospho-D-ribosyl)anthranilate. N-(5-Phospho-D-ribosyl)anthranilate + Diphosphate <=> Anthranilate + 5-Phospho-alpha-D-ribose 1-diphosphate (R01073, EC 2.4.2.18). Catalysed by anthranilate phosphoribosyltransferase: trpD (Nmag_0064), Nmag_2892.
Step 3: N-(5-Phospho-D-ribosyl)anthranilate <=> 1-(2-Carboxyphenylamino)-1-deoxy-D-ribulose 5-phosphate (R03509, EC 5.3.1.24). Catalysed by phosphoribosylanthranilate isomerase: trpF (Nmag_0063).
Step 4: 1-(2-Carboxyphenylamino)-1-deoxy-D-ribulose 5-phosphate <=> Indoleglycerol phosphate. 1-(2-Carboxyphenylamino)-1-deoxy-D-ribulose 5-phosphate <=> Indoleglycerol phosphate + CO2 + H2O (R03508, EC 4.1.1.48). Catalysed by indole-3-glycerol phosphate synthase: trpC (Nmag_2818).
Step 5: Indoleglycerol phosphate <=> L-Tryptophan. L-Serine + Indoleglycerol phosphate <=> L-Tryptophan + D-Glyceraldehyde 3-phosphate + H2O (R02722, EC 4.2.1.20). Catalysed by tryptophan synthase alpha chain: trpA (Nmag_2816); tryptophan synthase beta chain: trpB2 (Nmag_2544), trpB1 (Nmag_2817).

## Reaction sequence 13
Step 1: L-Aspartate <=> 4-Phospho-L-aspartate. ATP + L-Aspartate <=> ADP + 4-Phospho-L-aspartate (R00480, EC 2.7.2.4). Catalysed by aspartate kinase: lysC (Nmag_1935).
Step 2: 4-Phospho-L-aspartate <=> L-Aspartate 4-semialdehyde. L-Aspartate 4-semialdehyde + Orthophosphate + NADP+ <=> 4-Phospho-L-aspartate + NADPH + H+ (R02291, EC 1.2.1.11). Catalysed by aspartate-semialdehyde dehydrogenase: asd (Nmag_0032).
Step 3: L-Aspartate 4-semialdehyde <=> L-Homoserine. L-Homoserine + NAD+ <=> L-Aspartate 4-semialdehyde + NADH + H+ (R01773, EC 1.1.1.3). Catalysed by homoserine dehydrogenase: hom (Nmag_2515). Alternatively: L-Homoserine + NADP+ <=> L-Aspartate 4-semialdehyde + NADPH + H+ (R01775, EC 1.1.1.3). Catalysed by homoserine dehydrogenase: hom.
Step 4: L-Homoserine <=> O-Phospho-L-homoserine. ATP + L-Homoserine <=> ADP + O-Phospho-L-homoserine (R01771, EC 2.7.1.39). Catalysed by homoserine kinase: thrB (Nmag_1251).
Step 5: O-Phospho-L-homoserine <=> L-Threonine. O-Phospho-L-homoserine + H2O <=> L-Threonine + Orthophosphate (R01466, EC 4.2.3.1). Catalysed by threonine synthase: thrC2 (Nmag_0830), thrC3 (Nmag_1068), thrC5 (Nmag_1424), thrC1 (Nmag_1755), Nmag_4007.

## Reaction sequence 14
Step 1: 5-Amino-6-(1-D-ribitylamino)uracil <=> 5-Amino-5-(4-hydroxybenzyl)-6-(D-ribitylimino)-5,6-dihydrouracil. 5-Amino-6-(1-D-ribitylamino)uracil + L-Tyrosine + S-Adenosyl-L-methionine <=> 5-Amino-5-(4-hydroxybenzyl)-6-(D-ribitylimino)-5,6-dihydrouracil + Iminoglycine + L-Methionine + 5'-Deoxyadenosine (R12161, EC 2.5.1.147). Catalysed by 5-amino-6-(D-ribitylamino)uracil---L-tyrosine 4-hydroxyphenyl transferase: cofH (Nmag_2637).
Step 2: 5-Amino-5-(4-hydroxybenzyl)-6-(D-ribitylimino)-5,6-dihydrouracil <=> 7,8-Didemethyl-8-hydroxy-5-deazariboflavin. 5-Amino-5-(4-hydroxybenzyl)-6-(D-ribitylimino)-5,6-dihydrouracil + S-Adenosyl-L-methionine <=> 7,8-Didemethyl-8-hydroxy-5-deazariboflavin + Ammonia + L-Methionine + 5'-Deoxyadenosine (R12162, EC 4.3.1.32). Catalysed by 7,8-didemethyl-8-hydroxy-5-deazariboflavin synthase: cofG (Nmag_2633).

The pathway described above: Metabolic pathways - Natrialba magadii
KEGG pathway nmg01100
Class: Pathway map
